Aminoacyl-tRNA biosynthesis in Nitrosomonas europaea
Subsystem of iGC535_HCO3High (abzuniga22/gem3), a genome-scale metabolic model of Nitrosomonas europaea. It holds 3 reactions and 3 genes.

- ATP + L-Isoleucine + TRNA(Ile) → AMP + L-Isoleucyl-tRNA(Ile) + Diphosphate in the cytosol. Isoleucyl-tRNA synthetase (EC 6.1.1.5), encoded by ALW85_RS05955.
- ATP + L-Leucine + TRNA(Leu) → AMP + L-Leucyl-tRNA(Leu) + Diphosphate in the cytosol. Leucyl-tRNA synthetase (EC 6.1.1.4), encoded by ALW85_RS05905.
- ATP + TRNA(Val) + L-Valine → AMP + Diphosphate + L-Valyl-tRNA(Val) in the cytosol. Valyl-tRNA synthetase (EC 6.1.1.9), encoded by ALW85_RS02345.